Other types of O-glycan biosynthesis in an organism that the file does not name
Subsystem of ecKmarx (ecModels, model), a genome-scale metabolic model of an organism that the file does not name. It holds 18 reactions and 11 genes.

- G10614 + G10842 → G10620 + G10843 in the cytoplasm. G10614[c]+G10842[c]<=>G10620[c]+G10843[c] (EC 2.4.1.-), encoded by MNN1 or MNN1 or PAN1.
- G10620 + G10843 → G10614 + G10842 in the cytoplasm. G10614[c]+G10842[c]<=>G10620[c]+G10843[c] (reversible) (EC 2.4.1.-), encoded by MNN1 or MNN1 or PAN1.
- G10614 + G10843 → G10620 + G11055 in the cytoplasm. G10614[c]+G10843[c]<=>G10620[c]+G11055[c] (EC 2.4.1.-), encoded by MNN1 or MNN1 or PAN1.
- G10620 + G11055 → G10614 + G10843 in the cytoplasm. G10614[c]+G10843[c]<=>G10620[c]+G11055[c] (reversible) (EC 2.4.1.-), encoded by MNN1 or MNN1 or PAN1.
- G10614 + mannan → G10620 + G10737 in the cytoplasm. G10614[c]+mannan[c]<=>G10620[c]+G10737[c] (EC 2.4.1.-), encoded by KTR1 or KTR1 or MNT2.
- G10620 + G10737 → G10614 + mannan in the cytoplasm. G10614[c]+mannan[c]<=>G10620[c]+G10737[c] (reversible) (EC 2.4.1.-), encoded by KTR1 or KTR1 or MNT2.
- dolichyl phosphate + H+ + mannan → dolichyl D-mannosyl phosphate in the cytoplasm. dolichyl D-mannosyl phosphate[c]<=>dolichyl phosphate[c]+mannan[c] (reversible) (EC 2.4.1.109), encoded by PMT1 or PMT2 or PMT4 or PMT6 or PMT7.
- dolichyl D-mannosyl phosphate → dolichyl phosphate + H+ + mannan in the cytoplasm. dolichyl D-mannosyl phosphate[c]<=>dolichyl phosphate[c]+mannan[c] (EC 2.4.1.109), encoded by PMT1 or PMT2 or PMT4 or PMT6 or PMT7.
- G10614 + G10737 → G10620 + G10842 in the cytoplasm. G10614[c]+G10737[c]<=>G10620[c]+G10842[c] (EC 2.4.1.-), encoded by KTR1 or KTR1 or MNT2.
- G10620 + G10842 → G10614 + G10737 in the cytoplasm. G10614[c]+G10737[c]<=>G10620[c]+G10842[c] (reversible) (EC 2.4.1.-), encoded by KTR1 or KTR1 or MNT2.
- G10614 + G10842 → G10620 + G10843 in the mitochondrion. G10614[m]+G10842[m]<=>G10620[m]+G10843[m] (EC 2.4.1.-), encoded by MNN1.
- G10620 + G10843 → G10614 + G10842 in the mitochondrion. G10614[m]+G10842[m]<=>G10620[m]+G10843[m] (reversible) (EC 2.4.1.-), encoded by MNN1.
- G10614 + G10843 → G10620 + G11055 in the mitochondrion. G10614[m]+G10843[m]<=>G10620[m]+G11055[m] (EC 2.4.1.-), encoded by MNN1.
- G10620 + G11055 → G10614 + G10843 in the mitochondrion. G10614[m]+G10843[m]<=>G10620[m]+G11055[m] (reversible) (EC 2.4.1.-), encoded by MNN1.
- G10614 + mannan → G10620 + G10737 in the endoplasmic Reticulum. G10614[r]+mannan[r]<=>G10620[r]+G10737[r] (EC 2.4.1.-), encoded by KTR3 or YUR1.
- G10620 + G10737 → G10614 + mannan in the endoplasmic Reticulum. G10614[r]+mannan[r]<=>G10620[r]+G10737[r] (reversible) (EC 2.4.1.-), encoded by KTR3 or YUR1.
- G10614 + G10737 → G10620 + G10842 in the endoplasmic Reticulum. G10614[r]+G10737[r]<=>G10620[r]+G10842[r] (EC 2.4.1.-), encoded by KTR3 or YUR1.
- G10620 + G10842 → G10614 + G10737 in the endoplasmic Reticulum. G10614[r]+G10737[r]<=>G10620[r]+G10842[r] (reversible) (EC 2.4.1.-), encoded by KTR3 or YUR1.

Genes: MNN1, PAN1, KTR1, MNT2, KTR3, YUR1, PMT1, PMT2, PMT4, PMT6, PMT7